One subsystem of AGORA2 Prevotella veroralis DSM 19559, a genome-scale metabolic model of Prevotella veroralis DSM 19559, version 2.01: 16 reactions and 7 genes.
Reactions are grouped by the subsystem they have in other AGORA2 strains.

- Maltose + maltotriose → D-glucose + Maltotetraose in the cytoplasm. Amylomaltase (maltotriose) (EC 2.4.1.25), encoded by g.29670.CDS.1138.
- H2O + alpha-Methyl-D-glucoside ⇌ D-glucose + methanol in the cytoplasm. beta-glucosidase (methyl-alpha-D-glucoside) (EC 3.2.1.21), encoded by g.29670.CDS.938.
- H2O + beta-Methylglucoside ⇌ D-glucose + methanol in the cytoplasm. beta-glucosidase (EC 3.2.1.21), encoded by g.29670.CDS.938.
- Maltose + Maltotetraose → D-glucose + maltopentaose in the cytoplasm. Amylomaltase (maltotetraose) (EC 2.4.1.25), encoded by g.29670.CDS.1138.
- Maltose + maltopentaose → D-glucose + Maltohexaose in the cytoplasm. Amylomaltase (maltopentaose) (EC 2.4.1.25), encoded by g.29670.CDS.1138.
- Maltose + Maltohexaose → D-glucose + maltoheptaose in the cytoplasm. Amylomaltase (maltohexaose) (EC 2.4.1.25), encoded by g.29670.CDS.1138.
- 8 H2O + starch, structure 1 (1,6-{7[1,4-Glc], 4[1,4-Glc]}) → 8 D-glucose + starch, structure 2 (1,6-{2[1,4-Glc], [1,4-Glc]}) in the periplasm. Alpha-Amylase, Extracellular (Strch1 -> Strch2), periplasmatic, no gene assigned.
- H2O + starch, structure 2 (1,6-{2[1,4-Glc], [1,4-Glc]}) → D-glucose + Maltose in the periplasm. Oligo-1, 6-Glucosidase (Strch2 ->Strch3), Extracellular, periplasmatic, no gene assigned.
- glycogen, structure 2 (glycogenin-1,6-{7[1,4-Glc], 4[1,4-Glc]}) + 8 H2O → 8 D-glucose + glycogen, structure 4 (glycogenin-1,6-{2[1,4-Glc], [1,4-Glc]}) in the periplasm. Alpha-Amylase, Extracellular (Glygn2 -> Glygn4), periplasmatic, no gene assigned.
- glycogen, structure 4 (glycogenin-1,6-{2[1,4-Glc], [1,4-Glc]}) + H2O → D-glucose + glycogen, structure 5 (glycogenin-2[1,4-Glc]) in the periplasm. Oligo-1, 6-Glucosidase (Glygn4 -> Glygn5), Extracellular, periplasmatic, no gene assigned.
- glycogen, structure 5 (glycogenin-2[1,4-Glc]) + H2O → Tyr-194 of apo-glycogenin protein (primer for glycogen synthesis) + Maltose in the periplasm. Glucoamylase, Extracellular (Glygn5 -> Malt), periplasmatic, no gene assigned.
- cellobiose + H2O → 2 D-glucose in the cytoplasm. 1,4-beta-D-Glucan glucohydrolase (EC 3.2.1.21), encoded by g.29670.CDS.938.
- H2O + Sucrose 6-phosphate → D-Fructose + D-Glucose 6-phosphate in the cytoplasm. beta-fructofuranosidase (EC 3.2.1.26), encoded by g.29670.CDS.1234.
- Glycogen + phosphate → D-Glucose 1-phosphate in the cytoplasm. glycogen phosphorylase, encoded by g.29670.CDS.285.
- 3-Phospho-D-glyceroyl phosphate + D-Glucose 1-phosphate ⇌ 3-Phospho-D-glycerate + Alpha-D-Glucose 1,6-bisphosphate in the cytoplasm. 3 phospho D glyceroyl phosphate alpha D glucose 1 phosphate 6 phosphotransferase, encoded by g.29670.CDS.959.
- H2O + Maltose → 2 D-glucose in the cytoplasm. Alpha-Glucosidase (EC 3.2.1.20), encoded by g.29670.CDS.663 or g.29670.CDS.2259.

Genes: g.29670.CDS.1138, g.29670.CDS.938, g.29670.CDS.1234, g.29670.CDS.959, g.29670.CDS.285, g.29670.CDS.663, g.29670.CDS.2259

Subsystem: Starch and sucrose metabolism